One subsystem of Results_151006_Anaerobic_0.25_iMM904_NADcorrected_1127_FTHFLm_g_m_n_c (tlawrence3/Tasmanian-Devil), a genome-scale metabolic model of Saccharomyces cerevisiae S288C: 4 reactions and 2 genes.
The model file names no subsystems; reactions are grouped by the subsystem or pathway that their identifiers have in BiGG, VMH, KEGG or MetaCyc, so a group may be only a fragment of its pathway.

1. 5 Aminolevulinate mitochondrial transport
   5 Amino 4 oxopentanoate [cytosol] <=> 5 Amino 4 oxopentanoate [mitochondrion]

2. Protoporphyrinogen IX mitochondrial transport
   Protoporphyrinogen_IX [cytosol] <=> Protoporphyrinogen_IX [mitochondrion]

3. Protoporphyrinogen oxidase  mitochondrial, EC 1.3.3.4
   2 Protoporphyrinogen_IX => 2 Protoporphyrin  (mitochondrion)
   Genes: HEM14

4. Ferrochelatase  mitochondrial, EC 4.99.1.1
   Protoporphyrin => Protoheme  (mitochondrion)
   Genes: HEM15

Subsystem: Heme Biosynthesis